Cardiolipin Biosynthesis CL(18:0/22:6(4Z,7Z,10Z,13Z,16Z,19Z)/20:5(5Z,8Z,11Z,14Z,17Z)/20:4(5Z,8Z,11Z,14Z)) (SMP0213760)

Organism: Homo sapiens
Category: Metabolite Pathway / Metabolic

Summary
Cardiolipin (CL) is an important component of the inner mitochondrial membrane where it constitutes about 20% of the total lipid composition. It is essential for the optimal function of numerous enzymes that are involved in mitochondrial energy metabolism (Wikipedia). Cardiolipin biosynthesis occurs mainly in the mitochondria, but there also exists an alternative synthesis route for CDP-diacylglycerol that takes place in the endoplasmic reticulum. This second route may supplement this pathway. All membrane-localized enzymes are coloured dark green in the image. First, dihydroxyacetone phosphate (or glycerone phosphate) from glycolysis is used by the cytosolic enzyme glycerol-3-phosphate dehydrogenase [NAD(+)] to synthesize sn-glycerol 3-phosphate. Second, the mitochondrial outer membrane enzyme glycerol-3-phosphate acyltransferase esterifies an acyl-group to the sn-1 position of sn-glycerol 3-phosphate to form 1-acyl-sn-glycerol 3-phosphate (lysophosphatidic acid or LPA). Third, the enzyme 1-acyl-sn-glycerol-3-phosphate acyltransferase converts LPA into phosphatidic acid (PA or 1,2-diacyl-sn-glycerol 3-phosphate) by esterifying an acyl-group to the sn-2 position of the glycerol backbone. PA is then transferred to the inner mitochondrial membrane to continue cardiolipin synthesis. Fourth, magnesium-dependent phosphatidate cytidylyltransferase catalyzes the conversion of PA into CDP-diacylglycerol. Fifth, CDP-diacylglycerol--glycerol-3-phosphate 3-phosphatidyltransferase synthesizes phosphatidylglycerophosphate (PGP). Sixth, phosphatidylglycerophosphatase and protein-tyrosine phosphatase dephosphorylates PGP to form phosphatidylglycerol (PG). Last, cardiolipin synthase catalyzes the synthesis of cardiolipin by transferring a phosphatidyl group from a second CDP-diacylglycerol to PG. It requires a divalent metal cation cofactor.

Proteins
Glycerol-3-phosphate dehydrogenase [NAD(+)], cytoplasmic (GPD1, P21695); 1-Acyl-sn-glycerol-3-phosphate acyltransferase epsilon (AGPAT5, Q9NUQ2); Phosphatidate cytidylyltransferase 2 (CDS2, O95674); CDP-diacylglycerol--glycerol-3-phosphate 3-phosphatidyltransferase, mitochondrial (PGS1, Q32NB8); Phosphatidylglycerophosphatase and protein-tyrosine phosphatase 1 (PTPMT1, Q8WUK0); Cardiolipin synthase (CRLS1, Q9UJA2); Glycerol-3-phosphate acyltransferase

Genes in the diagram
GPAM

Metabolites
CDP-DG(18:0/22:6(4Z,7Z,10Z,13Z,16Z,19Z)); Coenzyme A; Cytidine monophosphate; Cytidine triphosphate; Dihydroxyacetone phosphate; Docosahexaenoyl-CoA; Glycerol 3-phosphate; Heptadecanoyl-CoA; Hydrogen Ion; LysoPA(18:0/0:0); NAD; NADH; PA(18:0/22:6(4Z,7Z,10Z,13Z,16Z,19Z)); PG(16:0/16:0); PGP(18:0/22:6(4Z,7Z,10Z,13Z,16Z,19Z)); Phosphate; Pyrophosphate; Water

Reactions among these elements
1. Dihydroxyacetone phosphate + NADH => Glycerol 3-phosphate + NAD; enzyme: Glycerol-3-phosphate dehydrogenase [NAD(+)], cytoplasmic (GPD1)
2. LysoPA(18:0/0:0) + Docosahexaenoyl-CoA => PA(18:0/22:6(4Z,7Z,10Z,13Z,16Z,19Z)) + Coenzyme A; enzyme: 1-Acyl-sn-glycerol-3-phosphate acyltransferase epsilon (AGPAT5)
3. Cytidine triphosphate + PA(18:0/22:6(4Z,7Z,10Z,13Z,16Z,19Z)) => Pyrophosphate + CDP-DG(18:0/22:6(4Z,7Z,10Z,13Z,16Z,19Z)); enzyme: Phosphatidate cytidylyltransferase 2 (CDS2)
4. CDP-DG(18:0/22:6(4Z,7Z,10Z,13Z,16Z,19Z)) + Glycerol 3-phosphate => PGP(18:0/22:6(4Z,7Z,10Z,13Z,16Z,19Z)) + Cytidine monophosphate; enzyme: CDP-diacylglycerol--glycerol-3-phosphate 3-phosphatidyltransferase, mitochondrial (PGS1)

References
PMID 16678169, PMID 21173190, PMID 22409430, PMID 18238778, PMID 16460752, PMID 24549054, PMID 7772607, PMID 14702039, PMID 17974005